Glutamate metabolism in Lactobacillus johnsonii NCC 533
Subsystem of AGORA2 Lactobacillus johnsonii NCC 533, a genome-scale metabolic model of Lactobacillus johnsonii NCC 533, version 2.01. It holds 3 reactions and 3 genes.
Reactions are grouped by the subsystem they have in other AGORA2 strains.

1. glutamate racemase (GLUR), EC 5.1.1.3
   D-Glutamate <=> L-glutamate  (cytoplasm)
   Genes: 257314.6.509.peg

2. Glutamine Synthetase (GLNS), EC 6.3.1.2
   ATP + L-glutamate + Ammonium => ADP + L-glutamine + proton + hydrogenphosphate  (cytoplasm)
   Genes: 257314.6.1436_18.peg

3. glutaminase (GLUN), EC 1.4.1.13, 1.4.7.1, 3.5.1.2, 3.5.1.38, 4.3.3.6, 6.3.4.2, 6.3.5.2, 6.3.5.4, 6.3.5.5
   L-glutamine + Water => L-glutamate + Ammonium  (cytoplasm)
   Genes: 257314.6.567.peg

Genes: 257314.6.1436_18.peg, 257314.6.567.peg, 257314.6.509.peg